One subsystem of Lactobacillus crispatus strain DISK12 (Tjmoutinho/Lactobacillus), a genome-scale metabolic model of Lactobacillus crispatus: 11 reactions and 16 genes.
The model file names no subsystems; reactions are grouped by the subsystem or pathway that their identifiers have in BiGG, VMH, KEGG or MetaCyc, so a group may be only a fragment of its pathway.

1. alpha,alpha-Trehalose:orthophosphate beta-D-glucosyltransferase, EC 2.4.1.64
   Phosphate + TRHL <-> D-Glucose + beta-D-Glucose 1-phosphate  (cytosol)
   Genes: 47770_._138_._peg_._2596 or 47770_._138_._peg_._753

2. Maltose:phosphate 1-beta-D-glucosyltransferase, EC 2.4.1.8
   Phosphate + Maltose <-> D-Glucose + beta-D-Glucose 1-phosphate  (cytosol)
   Genes: 47770_._138_._peg_._2596 or 47770_._138_._peg_._753

3. alpha,alpha-Trehalose-6-phosphate phosphoglucohydrolase, EC 3.2.1.122, 3.2.1.93
   H2O + Trehalose 6-phosphate <-> D-Glucose + D-glucose-6-phosphate  (cytosol)
   Genes: 47770_._138_._peg_._1582 or 47770_._138_._peg_._1943 or 47770_._138_._peg_._693

4. Maltodextrin glucosidase (maltotriose), EC 2.4.1.8, 3.2.1.20
   H2O + Amylotriose <-> D-Glucose + Maltose  (cytosol)
   Genes: 47770_._138_._peg_._755

5. maltose glucohydrolase, EC 3.2.1.20
   H2O + Maltose -> 2 D-Glucose  (cytosol)
   Genes: 47770_._138_._peg_._755 or 47770_._138_._peg_._2149

6. beta-D-Glucose 1-phosphate 1,6-phosphomutase, EC 5.4.2.6
   beta-D-Glucose 1-phosphate <-> beta-D-Glucose 6-phosphate  (cytosol)
   Genes: 47770_._138_._peg_._752 or 47770_._138_._peg_._752

7. cellobiose glucohydrolase, EC 3.2.1.21
   H2O + CELB -> 2 beta-D-Glucose  (cytosol)
   Genes: 47770_._138_._peg_._2076 or 47770_._138_._peg_._511 or 47770_._138_._peg_._66

8. Maltose-6'-phosphate 6-phosphoglucohydrolase, EC 3.2.1.122
   H2O + maltose-6-phosphate -> D-Glucose + D-glucose-6-phosphate  (cytosol)
   Genes: 47770_._138_._peg_._1037 or 47770_._138_._peg_._2608

9. cellobiose glucohydrolase, EC 3.2.1.21, 3.2.1.74
   H2O + CELB -> 2 D-Glucose  (cytosol)
   Genes: 47770_._138_._peg_._2076 or 47770_._138_._peg_._511 or 47770_._138_._peg_._66

10. sucrose:phosphate alpha-D-glucosyltransferase, EC 2.4.1.7
   Phosphate + Sucrose <-> D-Fructose + Glucose-1-phosphate  (cytosol)
   Genes: 47770_._138_._peg_._2795 or 47770_._138_._peg_._387

11. 3-phospho-D-glyceroyl-phosphate:alpha-D-glucose-1-phosphate 6-phosphotransferase, EC 2.7.1.106
   H+ + Glucose-1-phosphate + 1,3-Bisphospho-D-glycerate <-> 3-Phosphoglycerate + alpha-D-glucose-1,6-biphosphate  (cytosol)
   Genes: 47770_._138_._peg_._1884

Genes: 47770_._138_._peg_._755, 47770_._138_._peg_._2149, 47770_._138_._peg_._2596, 47770_._138_._peg_._753, 47770_._138_._peg_._2076, 47770_._138_._peg_._511, 47770_._138_._peg_._66, 47770_._138_._peg_._1884, 47770_._138_._peg_._752, 47770_._138_._peg_._1582, 47770_._138_._peg_._1943, 47770_._138_._peg_._693, 47770_._138_._peg_._1037, 47770_._138_._peg_._2608, 47770_._138_._peg_._2795, 47770_._138_._peg_._387

Subsystem: Starch and sucrose metabolism